S1SBMLmodel (MolecularBioinformatics/NAD-GSMM): Alcohol metabolism
Organism: Homo sapiens
6 reactions and 9 genes.

1. ALCD2yf Ethanol + NADP+ --> Acetaldehyde + NADPH + H+, EC 1.1.1.2
   Ethanol + NADP → Acetaldehyde + H + NADPH  (unknownCompartment1)
   Genes: AKR1A1

2. ACALDtm Acetaldehyde diffusion into mitochondrion
   Acetaldehyde [unknownCompartment2] ⇌ Acetaldehyde [unknownCompartment1]
   Genes: COBRAProtein231 [N/A]

3. ALDD2x Acetaldehyde + NAD+ + H2O --> Acetate + NADH + H+, EC 1.2.1.3
   Acetaldehyde + H2O + NAD → Acetate + 2 H + NADH  (unknownCompartment1)
   Genes: ALDH7A1 or ALDH9A1

4. ALCD2if Ethanol + NAD+ --> Acetaldehyde + NADH + H+, EC 1.1.1.1
   Ethanol + NAD → Acetaldehyde + H + NADH  (unknownCompartment1)
   Genes: ADH1C and ADH5

5. ALDD2xm Acetaldehyde + NAD+ + H2O --> Acetate + NADH + H+, EC 1.2.1.3
   Acetaldehyde + H2O + NAD → Acetate + 2 H + NADH  (unknownCompartment2)
   Genes: ALDH1B1 or ALDH3A2 or ALDH7A1 or ALDH9A1

6. ACSm ATP + Acetate + CoA --> AMP + Diphosphate + Acetyl-CoA, EC 6.2.1.1
   Acetate + ATP + CoA → Acetyl-CoA + AMP + Diphosphate  (unknownCompartment2)
   Genes: ACSS1

Genes: AKR1A1, ADH1C, ADH5, COBRAProtein231, ALDH1B1, ALDH3A2, ALDH7A1, ALDH9A1, ACSS1